Reactions with no subsystem in Roseicyclus elongatus (part 1 of 2)
Subsystem of Roseibacterium-elongatum (paromita98/RECONSTRUCTION-OF-GENOME-SCALE-METABOLIC-MODEL), a genome-scale metabolic model of Roseicyclus elongatus. It holds 167 reactions and 92 genes.

- H2O [cytosol] + ATP [cytosol] + L-Glutamate [extracellular space] => Phosphate [cytosol] + H+ [cytosol] + ADP [cytosol] + L-Glutamate [cytosol]. ATP phosphohydrolase (polar-amino-acid-importing) (EC 3.6.3.21), encoded by NZ_CP004372_1_1552462_1553394 or NZ_CP004372_1_1554801_1556090 or NZ_CP004372_1_1556177_1556899.
- 34.9229 H2O + 0.00394668 TPP + 0.00394668 Riboflavin + 0.00729445 Fe2+ + 0.00729445 fe3 + 40.1655 ATP + 0.00394668 NAD + 0.249808 L-Glutamate + 0.249808 L-Glutamine + 0.00394668 GSH + 0.00394668 NADP + 0.00394668 CoA + 0.136423 UTP + 0.00394668 FAD + 0.00394668 Pyridoxal phosphate + 0.145888 L-Methionine + 0.00394668 S-Adenosyl-L-methionine + 0.204842 L-Serine + 0.487625 L-Alanine + 0.203372 GTP + 0.228824 L-Aspartate + 0.581552 Glycine + 0.325749 L-Lysine + 0.228824 L-Asparagine + 0.00729445 Sulfate + 0.280784 L-Arginine + 0.126318 CTP + 0.0539585 L-Tryptophan + 0.175865 L-Phenylalanine + 0.130899 L-Tyrosine + 0.240815 L-Threonine + 0.0869331 L-Cysteine + 0.00394668 Tetrahydrofolate + 0.00394668 10-Formyltetrahydrofolate + 0.427671 L-Leucine + 0.0246833 dATP + 0.00394668 Putrescine + 0.0899308 L-Histidine + 0.401691 L-Valine + 0.209839 L-Proline + 0.0254861 dGTP + 0.00394668 Spermidine + 0.0246833 TTP + 0.275788 L-Isoleucine + 0.0254861 dCTP + 0.00394668 Siroheme + 0.00729445 Mg + 0.00394668 Calomide + 0.00729445 Co2+ + 0.00729445 Cl- + 0.013799 Bactoprenyl diphosphate + 0.00394668 Heme + 0.00729445 Mn2+ + 0.00729445 Zn2+ + 0.00394668 ACP + 0.00729445 Ca2+ + 0.00729445 Cu2+ + 0.00729445 K+ + 0.0104044 Phosphatidylglycerol dioctadecanoyl + 0.0104044 Diisoheptadecanoylphosphatidylglycerol + 0.0104044 Dianteisoheptadecanoylphosphatidylglycerol + 0.00394668 5-Methyltetrahydrofolate + 0.0104044 Stearoylcardiolipin (B. subtilis) + 0.0104044 Isoheptadecanoylcardiolipin (B. subtilis) + 0.0104044 Anteisoheptadecanoylcardiolipin (B. subtilis) + 0.0104044 phosphatidylethanolamine dioctadecanoyl + 0.0104044 Dianteisoheptadecanoylphosphatidylethanolamine + 0.0104044 Diisoheptadecanoylphosphatidylethanolamine + 0.013799 core oligosaccharide lipid A + 0.013799 Peptidoglycan polymer (n subunits) => 0.731928 PPi + 39.9927 Phosphate + 40 H+ + 40 ADP + 0.00394668 Dimethylbenzimidazole + 0.00394668 apo-ACP + 0.00394668 Cobinamide + 0.013799 Peptidoglycan polymer (n-1 subunits) + Biomass in the cytosol. Bacterial Gram-negative biomass reaction, no gene assigned.
- H2O [cytosol] + ATP [cytosol] + D-Glucose [extracellular space] => Phosphate [cytosol] + H+ [cytosol] + D-Glucose [cytosol] + ADP [cytosol]. D-Glucose-ABC transport (EC 7.5.2.-), encoded by NZ_CP004372_1_3114388_3113309 or NZ_CP004372_1_3344789_3346021 or NZ_CP004372_1_3347840_3348871 or NZ_CP004372_1_3548933_3550411 or NZ_CP004372_1_709450_708461 or NZ_CP004372_1_712528_711299.
- H2O [cytosol] + ATP [cytosol] + L-Aspartate [extracellular space] => Phosphate [cytosol] + H+ [cytosol] + ADP [cytosol] + L-Aspartate [cytosol]. ATP phosphohydrolase (polar-amino-acid-importing) (EC 3.6.3.21), encoded by NZ_CP004372_1_1552462_1553394 or NZ_CP004372_1_1554801_1556090 or NZ_CP004372_1_1556177_1556899.
- L-Aspartate [extracellular space] + H+ [extracellular space] <=> H+ [cytosol] + L-Aspartate [cytosol]. Aspartate-H+ symport, encoded by NZ_CP004372_1_2665376_2663907.
- H2O [cytosol] + ATP [cytosol] + Sulfate [extracellular space] => Phosphate [cytosol] + H+ [cytosol] + ADP [cytosol] + Sulfate [cytosol]. sulfate-transporting ATPase (EC 3.6.3.25), encoded by NZ_CP004372_1_3461674_3460730.
- Sulfate [extracellular space] + 2 H+ [extracellular space] <=> 2 H+ [cytosol] + Sulfate [cytosol]. sulfate transport in via proton symport (EC 2.A.53.-.-), encoded by NZ_CP004372_1_2248589_2245581 or NZ_CP004372_1_2273428_2276451 or NZ_CP004372_1_2665376_2663907 or NZ_CP004372_1_284978_283236.
- Sulfate [extracellular space] + 2 Na+ [extracellular space] <=> Sulfate [cytosol] + 2 Na+ [cytosol]. sulfate transport via sodium symport, encoded by NZ_CP004372_1_2248589_2245581 or NZ_CP004372_1_2273428_2276451 or NZ_CP004372_1_2665376_2663907 or NZ_CP004372_1_284978_283236.
- H2O [cytosol] + ATP [cytosol] + L-Glutamine [extracellular space] => Phosphate [cytosol] + H+ [cytosol] + ADP [cytosol] + L-Glutamine [cytosol]. ATP phosphohydrolase (polar-amino-acid-importing) (EC 3.6.3.21, 7.4.2.1), encoded by NZ_CP004372_1_1552462_1553394 or NZ_CP004372_1_1554801_1556090 or NZ_CP004372_1_1556153_1556890.
- H2O [cytosol] + ATP [cytosol] + Choline [extracellular space] => Phosphate [cytosol] + H+ [cytosol] + Choline [cytosol] + ADP [cytosol]. choline transport via ABC system, encoded by NZ_CP004372_1_2199331_2200194 or NZ_CP004372_1_712528_711299.
- H2O [cytosol] + ATP [cytosol] + L-Leucine [extracellular space] => Phosphate [cytosol] + H+ [cytosol] + ADP [cytosol] + L-Leucine [cytosol]. nonpolar-amino-acid-transporting ATPase (EC 3.6.3.22), encoded by NZ_CP004372_1_2294329_2295072 or NZ_CP004372_1_2295056_2295790 or NZ_CP004372_1_2852377_2853123 or NZ_CP004372_1_747642_746896.
- H2O [cytosol] + ATP [cytosol] + Galactose [extracellular space] => Phosphate [cytosol] + H+ [cytosol] + ADP [cytosol] + Galactose [cytosol]. D-galactose transport via ABC system, encoded by NZ_CP004372_1_3548933_3550411 or NZ_CP004372_1_709450_708461.
- Galactose [extracellular space] + H+ [extracellular space] <=> H+ [cytosol] + Galactose [cytosol]. D-galactose transport in via proton symport, encoded by NZ_CP004372_1_2691103_2689592.
- H2O [cytosol] + ATP [cytosol] + Putrescine [extracellular space] => Phosphate [cytosol] + H+ [cytosol] + ADP [cytosol] + Putrescine [cytosol]. putrescine transport via ABC system (EC 3.6.3.31), encoded by NZ_CP004372_1_2008272_2009312 or NZ_CP004372_1_2630637_2631644.
- H2O [cytosol] + ATP [cytosol] + L-Proline [extracellular space] => Phosphate [cytosol] + H+ [cytosol] + ADP [cytosol] + L-Proline [cytosol]. nonpolar-amino-acid-transporting ATPase (EC 3.6.3.22), encoded by NZ_CP004372_1_1556177_1556899 or NZ_CP004372_1_1941778_1943421 or NZ_CP004372_1_2201899_2202702 or NZ_CP004372_1_2852377_2853123.
- L-Proline [extracellular space] + Na+ [extracellular space] <=> L-Proline [cytosol] + Na+ [cytosol]. Na+/Proline-L symporter, encoded by NZ_CP004372_1_2997236_2998966.
- L-Proline [extracellular space] + H+ [extracellular space] <=> H+ [cytosol] + L-Proline [cytosol]. L-proline transport in via proton symport, encoded by NZ_CP004372_1_2997236_2998966.
- H+ [extracellular space] + L-Proline [periplasm] <=> H+ [cytosol] + L-Proline [cytosol]. transport of l-proline [extraorganism-cytosol](secondary symport), encoded by NZ_CP004372_1_2997236_2998966.
- H2O [cytosol] + ATP [cytosol] + Xylose [extracellular space] => Phosphate [cytosol] + H+ [cytosol] + ADP [cytosol] + Xylose [cytosol]. D-xylose transport via ABC system, encoded by NZ_CP004372_1_3347840_3348862 or NZ_CP004372_1_3548933_3550411 or NZ_CP004372_1_395247_396743 or NZ_CP004372_1_709450_708461 or NZ_CP004372_1_712528_711299.
- H2O [cytosol] + ATP [cytosol] + L-Valine [extracellular space] => Phosphate [cytosol] + H+ [cytosol] + ADP [cytosol] + L-Valine [cytosol]. nonpolar-amino-acid-transporting ATPase (EC 3.6.3.22), encoded by NZ_CP004372_1_1556177_1556899 or NZ_CP004372_1_188368_189120 or NZ_CP004372_1_2294329_2295072 or NZ_CP004372_1_2295056_2295790 or NZ_CP004372_1_747642_746896.
- H2O [cytosol] + ATP [cytosol] + L-Threonine [extracellular space] => Phosphate [cytosol] + H+ [cytosol] + ADP [cytosol] + L-Threonine [cytosol]. ATP phosphohydrolase (polar-amino-acid-importing) (EC 3.6.3.21), encoded by NZ_CP004372_1_1556177_1556899 or NZ_CP004372_1_2294329_2295072 or NZ_CP004372_1_2295056_2295790 or NZ_CP004372_1_747642_746896.
- H2O [cytosol] + ATP [cytosol] + Spermidine [extracellular space] => Phosphate [cytosol] + H+ [cytosol] + ADP [cytosol] + Spermidine [cytosol]. spermidine transport via ABC system (EC 3.6.3.31), encoded by NZ_CP004372_1_2008251_2009213 or NZ_CP004372_1_2630637_2631644 or NZ_CP004372_1_3114400_3113504.
- H2O [cytosol] + ATP [cytosol] + H2S2O3 [extracellular space] => Phosphate [cytosol] + H+ [cytosol] + ADP [cytosol] + H2S2O3 [cytosol]. thiosulfate transport via ABC system (EC 3.6.3.25, 7.3.2.d), encoded by NZ_CP004372_1_3461674_3460730.
- H2O [cytosol] + ATP [cytosol] + Thiamin [extracellular space] => Phosphate [cytosol] + H+ [cytosol] + ADP [cytosol] + Thiamin [cytosol]. thiamine transport via ABC system (EC 7.6.2.p), encoded by NZ_CP004372_1_873022_872105.
- Thiamin [extracellular space] + H+ [extracellular space] <=> H+ [cytosol] + Thiamin [cytosol]. Thiamine transporter, encoded by NZ_CP004372_1_2248589_2245581.
- H2O [cytosol] + ATP [cytosol] + L-Isoleucine [extracellular space] => Phosphate [cytosol] + H+ [cytosol] + ADP [cytosol] + L-Isoleucine [cytosol]. nonpolar-amino-acid-transporting ATPase (EC 3.6.3.22), encoded by NZ_CP004372_1_2294329_2295072 or NZ_CP004372_1_2295056_2295790 or NZ_CP004372_1_747642_746896.
- H2O [cytosol] + ATP [cytosol] + BET [extracellular space] => Phosphate [cytosol] + H+ [cytosol] + ADP [cytosol] + BET [cytosol]. Glycine betaine transport via ABC system (EC 3.A.1.12.-), encoded by NZ_CP004372_1_1941778_1943421 or NZ_CP004372_1_2199328_2200194 or NZ_CP004372_1_2201021_2201881 or NZ_CP004372_1_2201899_2202702.
- BET [extracellular space] + H+ [extracellular space] <=> H+ [cytosol] + BET [cytosol]. Glycine betaine transport via proton symport, reversible (EC 2.A.1.6.-), encoded by NZ_CP004372_1_2997236_2998966.
- H+ [extracellular space] + BET [periplasm] <=> H+ [cytosol] + BET [cytosol]. transport of betaine [extraorganism-cytosol](secondary symport), encoded by NZ_CP004372_1_2997236_2998966.
- H+ [extracellular space] + Cytidine [extracellular space] <=> H+ [cytosol] + Cytidine [cytosol]. Transport of cytidine, extracellular, encoded by NZ_CP004372_1_395247_396743.
- Cytidine [extracellular space] + Na+ [extracellular space] <=> Cytidine [cytosol] + Na+ [cytosol]. cytidine transport in via sodium symport, encoded by NZ_CP004372_1_395247_396743.
- L-Malate [extracellular space] + 2 Na+ [extracellular space] <=> L-Malate [cytosol] + 2 Na+ [cytosol]. Na+/malate symporter, encoded by NZ_CP004372_1_3477395_3476070.
- 2 H+ [extracellular space] + L-Malate [extracellular space] <=> 2 H+ [cytosol] + L-Malate [cytosol]. Maltose permease MAL31 (EC 2.A.56.-.-), encoded by NZ_CP004372_1_3477395_3476070.
- H+ [extracellular space] + L-Malate [periplasm] <=> H+ [cytosol] + L-Malate [cytosol]. transport of malate [extraorganism-cytosol](secondary symport) TDT family, encoded by NZ_CP004372_1_3477395_3476070.
- Phosphate [extracellular space] + 2 Na+ [extracellular space] <=> Phosphate [cytosol] + 2 Na+ [cytosol]. phosphate Na+ symporter, no gene assigned.
- H2O [cytosol] + ATP [cytosol] + L-Methionine [extracellular space] => Phosphate [cytosol] + H+ [cytosol] + ADP [cytosol] + L-Methionine [cytosol]. nonpolar-amino-acid-transporting ATPase (EC 3.6.3.22), encoded by NZ_CP004372_1_2295056_2295790.
- Riboflavin [extracellular space] <=> Riboflavin [cytosol]. Riboflavin permease, encoded by NZ_CP004372_1_2923981_2925099.
- Phosphate [extracellular space] + 2 H+ [extracellular space] <=> Phosphate [cytosol] + 2 H+ [cytosol]. Inorganic phosphate transporter (EC 2.A.20.-.-), no gene assigned.
- NH3 [extracellular space] <=> NH3 [cytosol]. Ammonia transport via diffusion, encoded by NZ_CP004372_1_1394143_1392845.
- H+ [extracellular space] + Pyruvate [extracellular space] <=> H+ [cytosol] + Pyruvate [cytosol]. pyruvate reversible transport via proton symport, encoded by NZ_CP004372_1_2993965_2993003.
- Arsenite [cytosol] <=> Arsenite [extracellular space]. arsenite transporter via uniport, encoded by NZ_CP004372_1_2658906_2659919 or NZ_CP004372_1_284816_283206.
- H2O [cytosol] + ATP [cytosol] + Fe2+ [extracellular space] => Phosphate [cytosol] + H+ [cytosol] + Fe2+ [cytosol] + ADP [cytosol]. iron (II) transport via ABC system, encoded by NZ_CP004372_1_1218121_1216604 or NZ_CP004372_1_1272851_1271970 or NZ_CP004372_1_141053_140028 or NZ_CP004372_1_1663570_1661729 or NZ_CP004372_1_166885_165533 or NZ_CP004372_1_2008251_2009174 or NZ_CP004372_1_2040220_2039528 or NZ_CP004372_1_209153_208107 or NZ_CP004372_1_2155209_2155901 or NZ_CP004372_1_3472449_3470740 or NZ_CP004372_1_597142_594761 or NZ_CP004372_1_867037_867612.
- D-Glucose [extracellular space] + H+ [extracellular space] => H+ [cytosol] + D-Glucose [cytosol]. D-glucose transport in via proton symport, encoded by NZ_CP004372_1_2691103_2689592.
- H+ [extracellular space] + Glycine [extracellular space] <=> H+ [cytosol] + Glycine [cytosol]. glycine transport in/out via proton symport (EC 2.A.3.1.-), encoded by NZ_CP004372_1_2997236_2998966.
- Na+ [extracellular space] + Glycine [extracellular space] <=> Glycine [cytosol] + Na+ [cytosol]. glycine transport in via sodium symport (periplasm), encoded by NZ_CP004372_1_2997236_2998966.
- H+ [extracellular space] + L-Inositol [extracellular space] <=> H+ [cytosol] + L-Inositol [cytosol]. Myo-inositol transporter 1, encoded by NZ_CP004372_1_2691169_2689634.
- Na+ [extracellular space] + L-Inositol [extracellular space] <=> L-Inositol [cytosol] + Na+ [cytosol]. Na+/myo-inositol symporter (periplasm), encoded by NZ_CP004372_1_2691169_2689634.
- H+ [cytosol] + K+ [extracellular space] <=> H+ [extracellular space] + K+ [cytosol]. potassium irreversible transport via proton symporter (EC 2.A.37.-.-), encoded by NZ_CP004372_1_1689517_1686740 or NZ_CP004372_1_1928762_1926933 or NZ_CP004372_1_2346241_2345111 or NZ_CP004372_1_2767052_2768425 or NZ_CP004372_1_2997236_2998966 or NZ_CP004372_1_3190249_3189002.
- H2O [cytosol] + ATP [cytosol] + Na+ [cytosol] => Phosphate [cytosol] + H+ [cytosol] + ADP [cytosol] + Na+ [extracellular space]. Na(+)-transporting ATPase (EC 3.6.3.7, 7.2.2.1, 7.2.2.3), encoded by NZ_CP004372_1_1868873_1870408 or NZ_CP004372_1_1871895_1873283 or NZ_CP004372_1_2036290_2034191 or NZ_CP004372_1_2121574_2118947 or NZ_CP004372_1_273553_272018 or NZ_CP004372_1_3317902_3321339 or NZ_CP004372_1_3461674_3460730.
- H+ [extracellular space] + Riboflavin [extracellular space] => H+ [cytosol] + Riboflavin [cytosol]. riboflavin transport in via proton symport, encoded by NZ_CP004372_1_2923981_2925099.
- H+ [extracellular space] + L-Rhamnose [extracellular space] <=> H+ [cytosol] + L-Rhamnose [cytosol]. L-rhamnose transport via proton symport, encoded by NZ_CP004372_1_299122_300102.
- H+ [extracellular space] + Xanthosine [extracellular space] <=> H+ [cytosol] + Xanthosine [cytosol]. Xanthosine transport via proton symport, encoded by NZ_CP004372_1_395247_396743.
- H+ [extracellular space] + L-Fucose [extracellular space] <=> H+ [cytosol] + L-Fucose [cytosol]. L-fucose transport via proton symport, encoded by NZ_CP004372_1_712591_711299.
- H2O [cytosol] + ATP [cytosol] + L-Alanine [extracellular space] => Phosphate [cytosol] + H+ [cytosol] + ADP [cytosol] + L-Alanine [cytosol]. L-alanine transport via ABC system (periplasm) (EC 3.6.3.22), encoded by NZ_CP004372_1_1556177_1556899 or NZ_CP004372_1_188368_189120 or NZ_CP004372_1_2294329_2295072 or NZ_CP004372_1_2295056_2295790 or NZ_CP004372_1_2852377_2853123 or NZ_CP004372_1_299113_300078 or NZ_CP004372_1_3050794_3049052 or NZ_CP004372_1_747642_746896.
- H2O [cytosol] + ATP [cytosol] + L-Asparagine [extracellular space] => Phosphate [cytosol] + H+ [cytosol] + ADP [cytosol] + L-Asparagine [cytosol]. L-asparagine transport via ABC system (periplasm) (EC 3.6.3.21), encoded by NZ_CP004372_1_1552462_1553394 or NZ_CP004372_1_1554801_1556090 or NZ_CP004372_1_1556177_1556899.
- H+ [cytosol] + 2 Cl- [extracellular space] <=> 2 Cl- [cytosol] + H+ [extracellular space]. Chloride/proton antiport, encoded by NZ_CP004372_1_2248589_2245581 or NZ_CP004372_1_2273428_2276451.
- H+ [extracellular space] + Deoxyguanosine [extracellular space] <=> H+ [cytosol] + Deoxyguanosine [cytosol]. deoxyguanosine transport in via proton symport (periplasm), encoded by NZ_CP004372_1_395247_396743.
- H2O [cytosol] + ATP [cytosol] + Hg2+ [cytosol] => Phosphate [cytosol] + H+ [cytosol] + ADP [cytosol] + Hg2+ [extracellular space]. Mercury (Hg+2) ABC transporter (periplasm), encoded by NZ_CP004372_1_597142_594761.
- H2O [cytosol] + ATP [cytosol] + K+ [extracellular space] => Phosphate [cytosol] + H+ [cytosol] + ADP [cytosol] + K+ [cytosol]. K(+)-importing ATPase (EC 3.6.3.10, 3.6.3.12, 7.2.2.d), encoded by NZ_CP004372_1_2036290_2034191 or NZ_CP004372_1_2121574_2118947.
- H2O [cytosol] + ATP [cytosol] + Maltotetraose [extracellular space] => Phosphate [cytosol] + H+ [cytosol] + ADP [cytosol] + Maltotetraose [cytosol]. maltotetraose transport via ABC system (periplasm) (EC 3.6.3.18, 7.5.2.1), encoded by NZ_CP004372_1_3114388_3113309 or NZ_CP004372_1_3347840_3348862 or NZ_CP004372_1_712528_711299.
- H2O [cytosol] + ATP [cytosol] + Mg [extracellular space] => Phosphate [cytosol] + H+ [cytosol] + ADP [cytosol] + Mg [cytosol]. Mg2+-importing ATPase (EC 3.6.3.2, 7.2.2.m), encoded by NZ_CP004372_1_2036290_2034191 or NZ_CP004372_1_2121574_2118947.
- Maltose [extracellular space] + H+ [extracellular space] <=> H+ [cytosol] + Maltose [cytosol]. maltose transport in via proton symport, encoded by NZ_CP004372_1_209153_208107 or NZ_CP004372_1_2944168_2942912 or NZ_CP004372_1_3050794_3049052 or NZ_CP004372_1_3114388_3113309 or NZ_CP004372_1_3347840_3348862 or NZ_CP004372_1_3461674_3460730 or NZ_CP004372_1_709450_708461 or NZ_CP004372_1_712528_711299.
- H2O [cytosol] + ATP [cytosol] + Pb [cytosol] => Phosphate [cytosol] + H+ [cytosol] + ADP [cytosol] + Pb [extracellular space]. Lead (Pb+2) ABC transporter, encoded by NZ_CP004372_1_597142_594761.
- H2O [cytosol] + ATP [cytosol] + K+ [extracellular space] => Phosphate [cytosol] + ADP [cytosol] + H+ [extracellular space] + K+ [cytosol]. H+/K+ gastric/non-gastric P-ATPase and ABC ATPase, encoded by NZ_CP004372_1_2036290_2034191 or NZ_CP004372_1_2121574_2118947.
- H2O [cytosol] + ATP [cytosol] + Na+ [cytosol] + K+ [extracellular space] => Phosphate [cytosol] + H+ [cytosol] + ADP [cytosol] + Na+ [extracellular space] + K+ [cytosol]. Na+/K+-exchanging ATPase, encoded by NZ_CP004372_1_2036290_2034191 or NZ_CP004372_1_2121574_2118947.
- Na+ [extracellular space] + K+ [cytosol] <=> Na+ [cytosol] + K+ [extracellular space]. potassium sodium antiporter, encoded by NZ_CP004372_1_1689517_1686740 or NZ_CP004372_1_1928762_1926933 or NZ_CP004372_1_2346241_2345111 or NZ_CP004372_1_2767052_2768425 or NZ_CP004372_1_2997236_2998966 or NZ_CP004372_1_3190249_3189002.
- H2O [cytosol] + ATP [cytosol] + D-Arabinose [extracellular space] => Phosphate [cytosol] + H+ [cytosol] + ADP [cytosol] + D-Arabinose [cytosol]. L-arabinose transport via ABC system, encoded by NZ_CP004372_1_3461674_3460730 or NZ_CP004372_1_3548933_3550411 or NZ_CP004372_1_395247_396743 or NZ_CP004372_1_709450_708461.
- H+ [extracellular space] + D-Arabinose [extracellular space] <=> H+ [cytosol] + D-Arabinose [cytosol]. D-Arabinose transport via proton symport, encoded by NZ_CP004372_1_2346241_2345111 or NZ_CP004372_1_2691169_2689634.
- CoA [extracellular space] <=> CoA [cytosol]. CoA transporter, encoded by NZ_CP004372_1_176562_175000.
- H2O [cytosol] + ATP [cytosol] + Glycine [extracellular space] => Phosphate [cytosol] + H+ [cytosol] + ADP [cytosol] + Glycine [cytosol]. ATP phosphohydrolase (polar-amino-acid-importing) (EC 3.6.3.21), encoded by NZ_CP004372_1_2199328_2200194 or NZ_CP004372_1_2201021_2201881 or NZ_CP004372_1_2201899_2202702 or NZ_CP004372_1_2852377_2853123.